# Cardiolipin Biosynthesis CL(16:0/18:2(9Z,12Z)/18:3(9Z,12Z,15Z)/20:0) (SMP0098568, PW099591)

Organism: Drosophila melanogaster
Category: Metabolic

## Summary
Cardiolipin (CL) is an important component of the inner mitochondrial membrane where it constitutes about 20% of the total lipid composition. It is essential for the optimal function of numerous enzymes that are involved in mitochondrial energy metabolism (Wikipedia). Cardiolipin biosynthesis occurs mainly in the mitochondria, but there also exists an alternative synthesis route for CDP-diacylglycerol that takes place in the endoplasmic reticulum. This second route may supplement this pathway. All membrane-localized enzymes are coloured dark green in the image. First, dihydroxyacetone phosphate (or glycerone phosphate) from glycolysis is used by the cytosolic enzyme glycerol-3-phosphate dehydrogenase [NAD(+)] to synthesize sn-glycerol 3-phosphate. Second, the mitochondrial outer membrane enzyme glycerol-3-phosphate acyltransferase esterifies an acyl-group to the sn-1 position of sn-glycerol 3-phosphate to form 1-acyl-sn-glycerol 3-phosphate (lysophosphatidic acid or LPA). Third, the enzyme 1-acyl-sn-glycerol-3-phosphate acyltransferase converts LPA into phosphatidic acid (PA or 1,2-diacyl-sn-glycerol 3-phosphate) by esterifying an acyl-group to the sn-2 position of the glycerol backbone. PA is then transferred to the inner mitochondrial membrane to continue cardiolipin synthesis. Fourth, magnesium-dependent phosphatidate cytidylyltransferase catalyzes the conversion of PA into CDP-diacylglycerol. Fifth, CDP-diacylglycerol--glycerol-3-phosphate 3-phosphatidyltransferase synthesizes phosphatidylglycerophosphate (PGP). Sixth, phosphatidylglycerophosphatase and protein-tyrosine phosphatase dephosphorylates PGP to form phosphatidylglycerol (PG). Last, cardiolipin synthase catalyzes the synthesis of cardiolipin by transferring a phosphatidyl group from a second CDP-diacylglycerol to PG. It requires a divalent metal cation cofactor.

## Steps
1. NADH + Dihydroxyacetone phosphate + Hydrogen Ion => NAD + Glycerol 3-phosphate; catalysed by Glycerol-3-phosphate dehydrogenase [NAD(+)], cytoplasmic (Gpdh)
2. Palmityl-CoA + Glycerol 3-phosphate => Coenzyme A + LPA(16:0/0:0); catalysed by BcDNA.GH07066 (mino)
3. Linoleoyl-CoA + LPA(16:0/0:0) => Coenzyme A + PA(16:0/18:2(9Z,12Z)); catalysed by 1-acyl-sn-glycerol-3-phosphate acyltransferase (Agpat1)
4. Transport: PA(16:0/18:2(9Z,12Z)) [Mitochondrial Outer Membrane] => PA(16:0/18:2(9Z,12Z)) [Mitochondrial Inner Membrane]
5. Cytidine triphosphate + PA(16:0/18:2(9Z,12Z)) => CDP-DG(16:0/18:2(9Z,12Z)) + Pyrophosphate; catalysed by Phosphatidate cytidylyltransferase (CdsA-RA); EC 2.7.7.41
6. CDP-DG(16:0/18:2(9Z,12Z)) + Glycerol 3-phosphate => Cytidine monophosphate + PGP(16:0/18:2(9Z,12Z)); catalysed by CDP-diacylglycerol--glycerol-3-phosphate 3-phosphatidyltransferase (PL D); EC 2.7.8.5
7. Water + PGP(16:0/18:2(9Z,12Z)) => PG(16:0/18:2(9Z,12Z)) + Phosphate; catalysed by Phosphatidylglycerophosphatase and protein-tyrosine phosphatase 1 (PTPMT1)
8. CDP-DG(18:3(9Z,12Z,15Z)/20:0) + PG(16:0/18:2(9Z,12Z)) => Cytidine monophosphate + CL(16:0/18:2(9Z,12Z)/18:3(9Z,12Z,15Z)/20:0); catalysed by Probable cardiolipin synthase (CMP-forming) (CLS)

## Linked pathways
Glycolysis via Dihydroxyacetone phosphate

## Proteins
Phosphatidate cytidylyltransferase (CdsA-RA, B6IDT4); BcDNA.GH07066 (mino, Q9Y137); 1-acyl-sn-glycerol-3-phosphate acyltransferase (Agpat1, Q9VYJ4); Glycerol-3-phosphate dehydrogenase [NAD(+)], cytoplasmic (Gpdh, Q9VML0); CDP-diacylglycerol--glycerol-3-phosphate 3-phosphatidyltransferase (PL D, Q9VE36); Phosphatidylglycerophosphatase and protein-tyrosine phosphatase 1 (PTPMT1, Q9VCI6); Probable cardiolipin synthase (CMP-forming) (CLS, Q9VBN4)

## Metabolites
CDP-DG(16:0/18:2(9Z,12Z)); CDP-DG(18:3(9Z,12Z,15Z)/20:0); CL(16:0/18:2(9Z,12Z)/18:3(9Z,12Z,15Z)/20:0); Coenzyme A; Cytidine monophosphate; Cytidine triphosphate; Dihydroxyacetone phosphate; Glycerol 3-phosphate; Hydrogen Ion; LPA(16:0/0:0); Linoleoyl-CoA; NAD; NADH; PA(16:0/18:2(9Z,12Z)); PG(16:0/18:2(9Z,12Z)); PGP(16:0/18:2(9Z,12Z)); Palmityl-CoA; Phosphate; Pyrophosphate; Water